A KEGG organism pathway
Organism: Azospirillum baldaniorum Sp245 (Prokaryotes > Bacteria > Alphaproteobacteria > Azospirillum)
Derived from the reference map by orthology, which does not show that the pathway is active here.

## Reaction sequence 1
Step 1: Sulfate => Adenylyl sulfate. ATP + Sulfate <=> Diphosphate + Adenylyl sulfate (R00529, EC 2.7.7.4). Catalysed by bifunctional enzyme CysN/CysC: cysN-cysC (AZOBR_140268), AZOBR_p60079; sulfate adenylyltransferase subunit 2: cysD (AZOBR_140267), AZOBR_p60080.
Step 2: Adenylyl sulfate => 3'-Phosphoadenylyl sulfate. ATP + Adenylyl sulfate <=> ADP + 3'-Phosphoadenylyl sulfate (R00509, EC 2.7.1.25). Catalysed by bifunctional enzyme CysN/CysC: cysN-cysC, AZOBR_p60079.
Step 3: 3'-Phosphoadenylyl sulfate => Sulfite. Thioredoxin + 3'-Phosphoadenylyl sulfate <=> Thioredoxin disulfide + Sulfite + Adenosine 3',5'-bisphosphate (R02021, EC 1.8.4.8). Catalysed by phosphoadenosine phosphosulfate reductase: cysH (AZOBR_140266).
Step 4: Sulfite => Hydrogen sulfide. Hydrogen sulfide + 3 NADP+ + 3 H2O <=> Sulfite + 3 NADPH + 3 H+ (R00858, EC 1.8.1.2). Catalysed by sulfite reductase (NADPH) hemoprotein beta-component: AZOBR_140262.

## Further reactions
  Thiosulfate => Sulfate. Thiosulfate + 5 H2O + 8 Ferricytochrome c <=> 2 Sulfate + 8 Ferrocytochrome c + 10 H+ (R10151). Catalysed by sulfur-oxidizing protein SoxY: AZOBR_180213, conserved hypothetical protein (AZOBR_p270075).
  Hydrogen sulfide => L-Cysteine. O-Acetyl-L-serine + Hydrogen sulfide <=> L-Cysteine + Acetate (R00897, EC 2.5.1.47). Catalysed by cysteine synthase: cysK1 (AZOBR_10236), cysK2 (AZOBR_120050), AZOBR_p480034.
  Links Tetrathionate and Thiosulfate. Tetrathionate + 2 e- <=> 2 Thiosulfate (R10150). Catalysed by tetrathionate reductase subunit A: AZOBR_p220099; tetrathionate reductase subunit B: AZOBR_p220101; tetrathionate reductase subunit C: AZOBR_p220100.

Name of this pathway: Sulfur cycle - Azospirillum baldaniorum Sp245
KEGG pathway abs01320
Class: Pathway map

## Modules complete in this genome
  Cysteine biosynthesis, serine => cysteine (M00021)
